Glyoxylate metabolism;Pyruvate metabolism in Chlamydomonas reinhardtii
Subsystem of iCre1355_auto (FarukEfe/McMasterU-iGEM-2025-Modelling), a genome-scale metabolic model of Chlamydomonas reinhardtii. It holds 3 reactions and 1 gene.

1. malate synthase, chloroplast (MALSh), EC 2.3.3.9
   Acetyl-CoA + Glyoxylate + H2O => Coenzyme A + H+ + L-Malate  (chloroplast)
   Genes: Cre03.g144807.t1.1

2. malate synthase, mitochondrial (MALSm), EC 2.3.3.9
   Acetyl-CoA + Glyoxylate + H2O => Coenzyme A + H+ + L-Malate  (mitochondria)
   Genes: Cre03.g144807.t1.1

3. malate synthase, glyoxysomal (MALSx)
   Acetyl-CoA + Glyoxylate + H2O => Coenzyme A + H+ + L-Malate  (glyoxysome)
   Genes: Cre03.g144807.t1.1